Cardiolipin Biosynthesis CL(14:1(11Z)/16:1(9Z)/16:1(11Z)/16:1(11Z)) (SMP0009293, PW010151)

Organism: Saccharomyces cerevisiae
Category: Metabolite Pathway / Metabolic

Steps
1. Hydrogen Ion + Glycerone phosphate + NADPH => NADP + Glycerol 3-phosphate
2. (2E)-Hexadecenoyl-CoA + Glycerol 3-phosphate => Coenzyme A + 1-palmitoylglycerol 3-phosphate; enzyme: Glycerol-3-phosphate O-acyltransferase (GPT2, SCT1)
3. Palmityl-CoA + 1-palmitoylglycerol 3-phosphate => Coenzyme A + PA(14:1(11Z)/16:1(9Z)); enzyme: oleoyl-CoA: lysophosphatidate acyltransferase (LOA1, ALE1, TGL4, SLC1, TGL5)
4. Transport: PA(14:1(11Z)/16:1(9Z)) [Mitochondrial Outer Membrane] => PA(14:1(11Z)/16:1(9Z)) [Inner Membrane]; transporter: Ups1/Mdm35p heterodimer (UPS1, MDM35)
5. Transport: PA(14:1(11Z)/16:1(9Z)) [Endoplasmic Reticulum] => PA(14:1(11Z)/16:1(9Z)) [Mitochondrial Outer Membrane]; transporter: ERMES COMPLEX (MMM1, MDM12, MDM10, MDM34)
6. Cytidine triphosphate + Hydrogen Ion + PA(14:1(11Z)/16:1(9Z)) => CDP-DG(14:1(11Z)/16:1(9Z)) + Pyrophosphate; enzyme: Phosphatidate cytidylyltransferase (CDS1, TAM41); EC 2.7.7.41
7. CDP-DG(14:1(11Z)/16:1(9Z)) + Glycerol 3-phosphate => Cytidine monophosphate + Hydrogen Ion + PGP(14:1(11Z)/16:1(9Z)); enzyme: CDP-diacylglycerol--glycerol-3-phosphate 3-phosphatidyltransferase (PGS1); EC 2.7.8.5
8. Water + PGP(14:1(11Z)/16:1(9Z)) => PG(14:1(11Z)/16:1(9Z)) + Phosphate; enzyme: Phosphatidylglycerophosphatase GEP4, mitochondrial (GEP4); EC 3.1.3.27
9. PG(14:1(11Z)/16:1(9Z)) + CDP-DG(16:1(11Z)/16:1(11Z)) => Cytidine monophosphate + Hydrogen Ion + CL(14:1(11Z)/16:1(9Z)/16:1(11Z)/16:1(11Z)); enzyme: Cardiolipin synthase (CMP-forming) (CRD1); EC 2.7.8.41
10. CL(14:1(11Z)/16:1(9Z)/16:1(11Z)/16:1(11Z)) => CL(14:1(11Z)/16:1(9Z)/16:1(11Z)/16:1(11Z)) (the change is not specified)
11. CL(14:1(11Z)/16:1(9Z)/16:1(11Z)/16:1(11Z)) => 1-MLCL(0:0/16:0/16:0/16:0); enzyme: lipase Cldp1 (CENPK1137D_3078)
12. 1-MLCL(0:0/16:0/16:0/16:0) => 2-MLCL(16:0/16:0/16:0/0:0)
13. 2-MLCL(16:0/16:0/16:0/0:0) => 2-MLCL(16:0/16:0/16:0/0:0) (the change is not specified)
14. 2-MLCL(16:0/16:0/16:0/0:0) => CL(14:1(11Z)/16:1(9Z)/16:1(11Z)/16:1(11Z)); enzyme: transacylase Taz1p (CENPK1137D_1833)

Proteins
Glycerol-3-phosphate O-acyltransferase 2 (GPT2, P36148); Glycerol-3-phosphate O-acyltransferase 1 (SCT1, P32784); acyl-CoA:lyso-phospholipid acyltransferase (ALE1, Q08548); Probable 1-acyl-sn-glycerol-3-phosphate acyltransferase (SLC1, P33333); Lipase 4 (TGL4, P36165); Lysophosphatidic acid:oleoyl-CoA acyltransferase 1 (LOA1, Q06508); Lipase 5 (TGL5, Q12043); CDP-diacylglycerol--glycerol-3-phosphate 3-phosphatidyltransferase (PGS1, P25578); Phosphatidate cytidylyltransferase, mitochondrial (TAM41, P53230); Phosphatidylglycerophosphatase GEP4, mitochondrial (GEP4, P38812); Protein UPS1, mitochondrial (UPS1, Q05776); Mitochondrial distribution and morphology protein 34 (MDM34, P53083); Phosphatidate cytidylyltransferase (CDS1, P38221); Mitochondrial distribution and morphology protein 35 (MDM35, O60200); Maintenance of mitochondrial morphology protein 1 (MMM1, P41800); Mitochondrial distribution and morphology protein 10 (MDM10, P18409); Mitochondrial distribution and morphology protein 12 (MDM12, Q92328); Cardiolipin synthase (CMP-forming) (CRD1, Q07560); lipase Cldp1 (CENPK1137D_3078, N1P9W4); transacylase Taz1p (CENPK1137D_1833, N1NWI7)

Metabolites
(2E)-Hexadecenoyl-CoA; 1-MLCL(0:0/16:0/16:0/16:0); 1-palmitoylglycerol 3-phosphate; 2-MLCL(16:0/16:0/16:0/0:0); CDP-DG(14:1(11Z)/16:1(9Z)); CDP-DG(16:1(11Z)/16:1(11Z)); CL(14:1(11Z)/16:1(9Z)/16:1(11Z)/16:1(11Z)); Coenzyme A; Cytidine monophosphate; Cytidine triphosphate; Glycerol 3-phosphate; Glycerone phosphate; Hydrogen Ion; NADP; NADPH; PA(14:1(11Z)/16:1(9Z)); PG(14:1(11Z)/16:1(9Z)); PGP(14:1(11Z)/16:1(9Z)); Palmityl-CoA; Phosphate; Pyrophosphate; Water

Summary
The biosynthesis of cardiolipin (CL) begins in the endoplasmic reticulum. Glycerone phosphate interacts with an NADPH resulting in the release of NADP and glycerol 3-phosphate. Glycerol 3-phosphate reacts with glycerol-3-phosphate O-acyltransferase resulting in the release of 1-acyl-sn-glycerol 3-phosphate (lysophosphatidic acid or LysoPA). The resulting compound reacts with an acyl-CoA via lysophosphatidate acyltransferase, resulting in the release of a phosphatidic acid (PA or 1,2-diacyl-sn-glycerol 3-phosphate). Phosphatidic acid is transported to the mitochondrial outer membrane. Once in, it gets transported into the mitochondrial inner membrane. The phosphatidic acid reacts with cytidine triphosphate through a phosphatidate cytidyltransferase resulting in the release of a CDP-diacylglycerol (CDP-DG). The resulting compound reacts with a glycerol 3-phosphate through a CDP-diacylglycerol-glycerol-3-phosphate 3-phosphatidyltransferase resulting in the release of cytidine monophosphate and phosphatidylglycerophosphate (PGP). PGP reacts with phosphatidylglycerophosphatase GEP4 resulting in the release of phosphatidylglycerol (PG). PG reacts with a CDP-DG through a cardiolipin synthase resulting in the release of CL and cytidine monophosphate. Cardiolipin remodelling begins with the removal of an acyl chain to form 1-monolysocardiolipin (1-MLCL) via the lipase Cld1p. This is followed by the enzyme Taz1p transferring an acyl chain from a phospholipid (e.g. phosphatidylcholine) to reform cardiolipin.

References
PMID 8196651, PMID 7961476, PMID 15210723, PMID 7476212, PMID 8789261, PMID 9169874, PMID 11544256, PMID 8196765, PMID 24374639, PMID 7608137, PMID 1332308, PMID 8972579, PMID 8203164